Peptidoglycan biosynthesis in Psychrobacter sp.
Subsystem of Psychrobacter_sp__A36_bc80__testmultiplegenomes_RAST_fbamodel_SEED_model (TheMEMOLab/SalmonMicrobialGenomeAtlas_SMGA), a genome-scale metabolic model of Psychrobacter sp.. It holds 7 reactions and 6 genes.
The model file names no subsystems; reactions are grouped by the subsystem or pathway that their identifiers have in BiGG, VMH, KEGG or MetaCyc, so a group may be only a fragment of its pathway.

1. UDP-N-acetylmuramoyl-L-alanyl-D-glutamyl-L-lysine:alanyl-D-alanine, EC 6.3.2.10
   ATP + Ala-Ala + UDP-N-acetylmuramoyl-L-alanyl-gamma-D-glutamyl-L-lysine => ADP + Phosphate + H+ + UDPMurAc(oyl-L-Ala-D-gamma-Glu-L-Lys-D-Ala-D-Ala)  (cytosol_0)
   Genes: Psychrobacter_sp._A36_bc80__testmultiplegenomes.RAST.CDS.945

2. UDPMurAcoyl L Ala D gamma Glu L Lys D Ala D Ala undecaprenyl phosphate phospho N acetylmuramoyl pentapeptide transferase, EC 2.7.8.13
   Undecaprenylphosphate + UDPMurAc(oyl-L-Ala-D-gamma-Glu-L-Lys-D-Ala-D-Ala) <=> UMP + MurAc(oyl-L-Ala-D-gamma-Glu-L-Lys-D-Ala-D-Ala)-diphospho- undecaprenol  (cytosol_0)
   Genes: Psychrobacter_sp._A36_bc80__testmultiplegenomes.RAST.CDS.946

3. UDP N acetylmuramoyl L alanyl gamma D glutamyl meso 2 6 diaminopimeloyl D alanyl D alanine undecaprenyl phosphate phospho N acetylmuramoyl pentapeptide transferase, EC 2.7.8.13
   Undecaprenylphosphate + UDP-N-acetylmuramoyl-L-alanyl-D-glutamyl-6-carboxy-L-lysyl-D-alanyl- D-alanine <=> UMP + Undecaprenyl-diphospho-N-acetylmuramoyl-L-alanyl-D-glutamyl-meso-2-6-diaminopimeloyl-D-alanyl-D-alanine  (cytosol_0)
   Genes: Psychrobacter_sp._A36_bc80__testmultiplegenomes.RAST.CDS.946

4. UDP N acetyl D glucosamine undecaprenyl diphospho N acetylmuramoyl L alanyl gamma D glutamyl meso 2 6 diaminopimeloyl D alanyl D alanine 4 beta N acetylglucosaminlytransferase, EC 2.4.1.227
   UDP-N-acetylglucosamine + Undecaprenyl-diphospho-N-acetylmuramoyl-L-alanyl-D-glutamyl-meso-2-6-diaminopimeloyl-D-alanyl-D-alanine <=> UDP + Undecaprenyl-diphospho-N-acetylmuramoyl--N-acetylglucosamine-L-ala-D-glu-meso-2-6-diaminopimeloyl-D-ala-D-ala  (cytosol_0)
   Genes: Psychrobacter_sp._A36_bc80__testmultiplegenomes.RAST.CDS.1490 or Psychrobacter_sp._A36_bc80__testmultiplegenomes.RAST.CDS.1491

5. UDP N acetyl D glucosamine N acetyl alpha D muramyloyl L Ala gamma D Glu L Lys D Ala D Ala diphosphoundecaprenol 4 beta N acetylglucosaminlytransferase, EC 2.4.1.227
   UDP-N-acetylglucosamine + MurAc(oyl-L-Ala-D-gamma-Glu-L-Lys-D-Ala-D-Ala)-diphospho- undecaprenol <=> UDP + Undecaprenyl-diphospho-N-acetylmuramoyl-(N-acetylglucosamine)-L-alanyl-gamma-D-glutamyl-L-lysyl-D-alanyl-D-alanine  (cytosol_0)
   Genes: Psychrobacter_sp._A36_bc80__testmultiplegenomes.RAST.CDS.1490 or Psychrobacter_sp._A36_bc80__testmultiplegenomes.RAST.CDS.1491

6. Undecaprenyl diphospho N acetylmuramoyl N acetylglucosamine L alanyl gamma D glutamyl L lysyl D alanyl D alanine ammonia ligase ADP forming, EC 6.3.5.-
   ATP + NH3 + Undecaprenyl-diphospho-N-acetylmuramoyl-(N-acetylglucosamine)-L-alanyl-gamma-D-glutamyl-L-lysyl-D-alanyl-D-alanine => ADP + Phosphate + H+ + Undecaprenyl-diphospho-N-acetylmuramoyl-(N-acetylglucosamine)-L-alanyl-D-isoglutaminyl-L-lysyl-D-alanyl-D-alanine  (cytosol_0)
   Genes: Psychrobacter_sp._A36_bc80__testmultiplegenomes.RAST.CDS.2746

7. Undecaprenyl-diphosphate phosphohydrolase, EC 3.6.1.27
   H2O + Bactoprenyl diphosphate => Phosphate + 2 H+ + Undecaprenylphosphate  (cytosol_0)
   Genes: Psychrobacter_sp._A36_bc80__testmultiplegenomes.RAST.CDS.1557